Prevotella ruminicola (ewi-byte/CowmunityModel): genome-scale metabolic model of an organism or community that the file does not name
File P. ruminicola.xml in the GitHub repository ewi-byte/CowmunityModel.

The model has 1172 reactions, 1294 metabolites and 538 genes. Metabolites by compartment: cytosol_0 1111, extracellular_0 183.
The model file names no subsystems; reactions are grouped by the subsystem or pathway that their identifiers have in BiGG, VMH, KEGG or MetaCyc, so a group may be only a fragment of its pathway.

Subsystems (reactions, genes):
- Reactions with no subsystem: 366, 255
- Transport: 98, 33
- Exchange and demand reactions: 91, 0
- Purine metabolism: 43, 31
- Pyrimidine metabolism: 37, 35
- Porphyrin and chlorophyll metabolism: 23, 14
- Pentose and glucuronate interconversions: 22, 17
- Fatty acid biosynthesis: 20, 16
- Phenylalanine, tyrosine and tryptophan biosynthesis: 19, 18
- Starch and sucrose metabolism: 18, 20
- Arginine and proline metabolism: 18, 14
- Lipopolysaccharide biosynthesis: 18, 11
- Amino sugar and nucleotide sugar metabolism: 17, 11
- Glycine, serine and threonine metabolism: 16, 18
- Terpenoid backbone biosynthesis: 16, 12
- Alanine, aspartate and glutamate metabolism: 15, 14
- Cysteine and methionine metabolism: 14, 12
- Ubiquinone and other terpenoid-quinone biosynthesis: 14, 11
- Nicotinate and nicotinamide metabolism: 13, 15
- Galactose metabolism: 12, 8
- Histidine metabolism: 12, 10
- Folate biosynthesis: 11, 7
- Glycolysis / Gluconeogenesis: 10, 12
- Pantothenate and CoA biosynthesis: 10, 12
- Propanoate metabolism: 10, 8
- Valine, leucine and isoleucine degradation: 10, 4
- Fructose and mannose metabolism: 10, 11
- Riboflavin metabolism: 9, 6
- Valine, leucine and isoleucine biosynthesis: 9, 6
- Thiamine metabolism: 8, 8
- Vitamin B6 metabolism: 7, 4
- Pyruvate metabolism: 7, 7
- Lysine biosynthesis: 7, 5
- Pentose phosphate pathway: 7, 7
- Glyoxylate and dicarboxylate metabolism: 6, 6
- One carbon pool by folate: 6, 5
- Fatty acid elongation: 6, 1
- Peptidoglycan biosynthesis: 6, 4
- Primary bile acid biosynthesis: 6, 2
- Naphthalene degradation: 5, 1
- D-Glutamine and D-glutamate metabolism: 4, 5
- beta-Alanine metabolism: 4, 3
- Ascorbate and aldarate metabolism: 4, 5
- Streptomycin biosynthesis: 4, 5
- Sphingolipid metabolism: 4, 19
- Atrazine degradation: 4, 2
- Citrate cycle (TCA cycle): 3, 3
- Glycerophospholipid metabolism: 3, 3
- Methane metabolism: 3, 3
- Carbon fixation in photosynthetic organisms: 3, 3
- Butanoate metabolism: 3, 8
- Retinol metabolism: 3, 1
- Geraniol degradation: 3, 1
- Glutathione metabolism: 2, 2
- Taurine and hypotaurine metabolism: 2, 2
- D-Alanine metabolism: 2, 1
- superpathway of chorismate metabolism: 2, 1
- Lysine degradation: 2, 1
- Phosphonate and phosphinate metabolism: 2, 1
- Aminobenzoate degradation: 2, 3
- Cyanoamino acid metabolism: 2, 2
- Inositol phosphate metabolism: 2, 3
- Steroid biosynthesis: 2, 1
- Polycyclic aromatic hydrocarbon degradation: 2, 1
- Limonene and pinene degradation: 2, 1
- Biosynthesis of 12-, 14- and 16-membered macrolides: 2, 1
- long-chain fatty acid activation: 2, 6
- Ether lipid metabolism: 2, 1
- Zeatin biosynthesis: 2, 1
- Lipid A-core biosynthesis (E. coli K-12): 2, 0
- Drug metabolism - other enzymes: 2, 3
- sophoraflavanone G biosynthesis: 2, 3
- superpathway of CDP-glucose-derived O-antigen building blocks biosynthesis: 2, 0
- 2'-deoxymugineic acid phytosiderophore biosynthesis: 1, 1
- Fatty Acid Degradation: 1, 1
- Phenylalanine metabolism: 1, 3
- Sulfur metabolism: 1, 0
- pyruvate fermentation to opines: 1, 1
- Biotin metabolism: 1, 1
- superpathway of (Kdo)2-lipid A biosynthesis: 1, 1
- succinoglycan biosynthesis: 1, 2
- L-leucine degradation I: 1, 0
- sedoheptulose bisphosphate bypass: 1, 1
- Synthesis and degradation of ketone bodies: 1, 0
- superpathway of purines degradation in plants: 1, 1
- Caprolactam degradation: 1, 1
- L-isoleucine degradation I: 1, 0
- superpathway of phospholipid biosynthesis II (plants): 1, 2
- Benzoate degradation: 1, 1
- Indole alkaloid biosynthesis: 1, 1
- 2-deoxy-D-glucose 6-phosphate degradation: 1, 1
- Flavone and flavonol biosynthesis: 1, 1
- lactose degradation II: 1, 10
- Phenylpropanoid biosynthesis: 1, 1
- Clavulanic acid biosynthesis: 1, 1
- rubber biosynthesis: 1, 2
- poly(ribitol phosphate) wall teichoic acid biosynthesis I (B. subtilis): 1, 1
- L-lysine biosynthesis V: 1, 1
- superpathway of purine nucleotides de novo biosynthesis II: 1, 1
- Nitrogen metabolism: 1, 0
- S-adenosyl-L-methionine cycle I: 1, 1
- Lipoic acid metabolism: 1, 1
- citrate lyase activation: 1, 1
- ATP biosynthesis: 1, 5
- Glycosphingolipid biosynthesis - ganglio series: 1, 10
- Polyketide sugar unit biosynthesis: 1, 1
- Sesquiterpenoid and triterpenoid biosynthesis: 1, 1
- hydrogen oxidation II (aerobic, NAD): 1, 0

Biomass reaction biomass: 35.5403 H2O + 0.179456 L-Serine + 0.003096 CoA + 40.1102 ATP + 0.003096 ACP + 0.003096 NAD + DNA replication + 0.003096 Ubiquinone-8 + 0.50987 Glycine + 0.200831 L-Aspartate + 0.015697 dCTP + 0.084104 CTP + 0.076146 L-Cysteine + 0.219088 L-Glutamate + 0.003096 10-Formyltetrahydrofolate + 0.010648 Phosphatidylglycerol dioctadecanoyl + 0.010648 Stearoylcardiolipin (B. subtilis) + 0.003096 NADP + 0.003096 FAD + 0.003096 S-Adenosyl-L-methionine + 0.003096 Putrescine + 0.003096 5-Methyltetrahydrofolate + 0.016344 dATP + 0.154519 L-Phenylalanine + 0.184355 L-Proline + 0.219088 L-Glutamine + 0.200831 L-Asparagine + 0.135407 GTP + 0.427934 L-Alanine + 0.010648 Diisoheptadecanoylphosphatidylglycerol + 0.010648 Isoheptadecanoylcardiolipin (B. subtilis) + 0.010648 Dianteisoheptadecanoylphosphatidylglycerol + 0.010648 Anteisoheptadecanoylcardiolipin (B. subtilis) + 0.010648 phosphatidylethanolamine dioctadecanoyl + 0.003096 Cu2+ + 0.003096 Tetrahydrofolate + 0.246697 L-Arginine + 0.003096 Riboflavin + 0.016344 TTP + 0.015697 dGTP + 0.003096 Fe2+ + 0.120677 L-Tyrosine + 0.127801 L-Methionine + 0.241799 L-Isoleucine + 0.285438 L-Lysine + 0.211073 L-Threonine + 0.090832 UTP + RNA transcription + 0.375389 L-Leucine + Protein biosynthesis + 0.003096 Menaquinone 8 + 0.003096 2-Demethylmenaquinone 8 + 0.047202 L-Tryptophan + 0.079264 L-Histidine + 0.003096 Mg + 0.003096 Pyridoxal phosphate + 0.003096 TPP + 0.003096 Calomide + 0.003096 fe3 + 0.003096 Cl- + 0.352233 L-Valine + 0.010648 Dianteisoheptadecanoylphosphatidylethanolamine + 0.003096 Sulfate + 0.025011 Bactoprenyl diphosphate + 0.025011 Peptidoglycan polymer (n subunits) + 0.010648 Diisoheptadecanoylphosphatidylethanolamine + 0.003096 K+ + 0.003096 GSH + 0.025011 core oligosaccharide lipid A + 0.003096 Spermidine + 0.003096 Heme + 0.003096 Siroheme + 0.003096 Zn2+ + 0.003096 Mn2+ + 0.003096 Ca2+ + 0.003096 Co2+ => 0.484601 PPi + 40 H+ + 40 ADP + 39.9969 Phosphate + 0.003096 apo-ACP + 0.003096 Dimethylbenzimidazole + 0.025011 Peptidoglycan polymer (n-1 subunits) + Biomass + 0.003096 Cobinamide